Pyruvate metabolism in Thermosynechococcus vestitus BP-1
Subsystem of KBase model GCF_000011345.1, a genome-scale metabolic model of Thermosynechococcus vestitus BP-1. It holds 7 reactions and 8 genes.
The model file names no subsystems; reactions are grouped by the subsystem or pathway that their identifiers have in BiGG, VMH, KEGG or MetaCyc, so a group may be only a fragment of its pathway.

1. phosphate:oxaloacetate carboxy-lyase (adding phosphate;phosphoenolpyruvate-forming) (rxn00251_c0), EC 4.1.1.31
   Phosphate + Oxaloacetate + H+ <-> H2O + CO2 + Phosphoenolpyruvate  (cytosol)
   Genes: tll1912
   KEGG R00345

2. (S)-Malate:NADP+ oxidoreductase(oxaloacetate-decarboxylating) (rxn00161_c0), EC 1.1.1.40
   NADP + L-Malate -> NADPH + CO2 + Pyruvate  (cytosol)
   Genes: tll1440
   KEGG R00216

3. (R)-Lactate:ferricytochrome-c 2-oxidoreductase (rxn00146_c0), EC 1.1.2.4
   2 Cytochrome c3+ + D-Lactate <-> Pyruvate + 2 H+ + 2 Cytochrome c2+  (cytosol)
   Genes: tlr0711
   KEGG R00197

4. ATP:pyruvate,water phosphotransferase (rxn00147_c0), EC 2.7.9.2
   H2O + ATP + Pyruvate -> Phosphate + AMP + Phosphoenolpyruvate + 3 H+  (cytosol)
   Genes: tlr0765 and tll0583
   KEGG R00199

5. (R)-Lactate:NAD+ oxidoreductase (rxn00500_c0), EC 1.1.1.28
   NAD + D-Lactate <-> NADH + Pyruvate + H+  (cytosol)
   Genes: tlr0711
   KEGG R00704

6. Acetyl-CoA:formate C-acetyltransferase (rxn00157_c0), EC 2.3.1.54
   Acetyl-CoA + Formate <-> CoA + Pyruvate  (cytosol)
   Genes: tll0990 or tlr0226
   KEGG R00212

7. (R)-S-Lactoylglutathione hydrolase (rxn01274_c0), EC 3.1.2.6
   H2O + (R)-S-Lactoylglutathione -> GSH + H+ + D-Lactate  (cytosol)
   Genes: tll1639
   KEGG R01736